tRNA charging in an organism or community that the file does not name
Subsystem of ModelinRefCondition_acg5sa_c (bgoli/cbmpy-dev), a genome-scale metabolic model of an organism or community that the file does not name. It holds 19 reactions.
The model file names no subsystems; reactions are grouped by the subsystem or pathway that their identifiers have in BiGG, VMH, KEGG or MetaCyc, so a group may be only a fragment of its pathway.

1. Seryl-tRNA synthetase, EC 6.1.1.11
   ATP + L-Serine + tRNA(Ser) -> Diphosphate + AMP + L-Seryl-tRNA(Ser)  (cytosol)

2. Threonyl-tRNA synthetase, EC 6.1.1.3
   ATP + L-Threonine + tRNA(Thr) -> Diphosphate + AMP + L-Threonyl-tRNA(Thr)  (cytosol)

3. Prolyl-tRNA synthetase, EC 6.1.1.15
   ATP + L-Proline + tRNA(Pro) -> Diphosphate + AMP + L-Prolyl-tRNA(Pro)  (cytosol)

4. Tryptophanyl-tRNA synthetase, EC 6.1.1.2
   ATP + L-Tryptophan + tRNA(Trp) -> Diphosphate + AMP + L-Tryptophanyl-tRNA(Trp)  (cytosol)

5. Aspartyl-tRNA synthetase, EC 6.1.1.12, 6.1.1.23
   ATP + L-Aspartate + tRNA(Asp) -> Diphosphate + AMP + L-Aspartyl-tRNA(Asp)  (cytosol)

6. Alanyl-tRNA synthetase, EC 6.1.1.7
   ATP + L-Alanine + tRNA(Ala) -> Diphosphate + AMP + L-Alanyl-tRNA(Ala)  (cytosol)

7. Asparaginyl-tRNA synthetase, EC 6.1.1.22
   ATP + L-Asparagine + tRNA(Asn) -> Diphosphate + AMP + L-Asparaginyl-tRNA(Asn)  (cytosol)

8. Arginyl-tRNA synthetase, EC 6.1.1.19
   ATP + L-Arginine + tRNA(Arg) -> Diphosphate + AMP + L-Arginyl-tRNA(Arg)  (cytosol)

9. Lysyl-tRNA synthetase, EC 6.1.1.6
   ATP + L-Lysine + tRNA(Lys) -> Diphosphate + AMP + L-Lysine-tRNA (Lys)  (cytosol)

10. Isoleucyl-tRNA synthetase, EC 6.1.1.5
   ATP + L-Isoleucine + tRNA(Ile) -> Diphosphate + AMP + L-Isoleucyl-tRNA(Ile)  (cytosol)

11. Leucyl-tRNA synthetase, EC 6.1.1.4
   ATP + L-Leucine + tRNA(Leu) -> Diphosphate + AMP + L-Leucyl-tRNA(Leu)  (cytosol)

12. Glycyl-tRNA synthetase, EC 6.1.1.14
   ATP + Glycine + tRNA(Gly) -> Diphosphate + AMP + Glycyl-tRNA(Gly)  (cytosol)

13. Histidyl-tRNA synthetase, EC 6.1.1.21
   ATP + L-Histidine + tRNA(His) -> Diphosphate + AMP + L-Histidyl-tRNA(His)  (cytosol)

14. Cysteinyl-tRNA synthetase, EC 6.1.1.15, 6.1.1.16
   ATP + L-Cysteine + tRNA(Cys) -> Diphosphate + AMP + L-Cysteinyl-tRNA(Cys)  (cytosol)

15. Methionyl-tRNA synthetase, EC 6.1.1.10
   ATP + L-Methionine + tRNA(Met) -> Diphosphate + AMP + L-Methionyl-tRNA (Met)  (cytosol)

16. Methionyl-tRNA formyltransferase, EC 2.1.2.9
   10-Formyltetrahydrofolate + L-Methionyl-tRNA (Met) -> H+ + 5,6,7,8-Tetrahydrofolate + N-Formylmethionyl-tRNA  (cytosol)

17. tyrosyl-tRNA synthetase, EC 6.1.1.1
   ATP + L-Tyrosine + tRNA(Tyr) -> Diphosphate + AMP + L-Tyrosyl-tRNA(Tyr)  (cytosol)

18. Valyl-tRNA synthetase, EC 6.1.1.9
   ATP + L-Valine + tRNA(Val) -> Diphosphate + AMP + L-Valyl-tRNA(Val)  (cytosol)

19. Phenylalanyl-tRNA synthetase, EC 6.1.1.20
   ATP + L-Phenylalanine + tRNA(Phe) <-> Diphosphate + AMP + L-Phenylalanyl-tRNA(Phe)  (cytosol)